KBase model GCF_002211785.1: Thiamine metabolism
Organism: Francisella halioticida
7 reactions and 4 genes.
The model file names no subsystems; reactions are grouped by the subsystem or pathway that their identifiers have in BiGG, VMH, KEGG or MetaCyc, so a group may be only a fragment of its pathway.

- ATP + Toxopyrimidine ⇌ ADP + H+ + 4-Amino-5-phosphomethyl-2-methylpyrimidine in the cytosol. ATP:4-amino-5-hydroxymethyl-2-methylpyrimidine 5-phosphotransferase (EC 2.7.1.49), encoded by CDV26_RS04015. KEGG R03471.
- ATP + H+ + 4-Amino-5-phosphomethyl-2-methylpyrimidine ⇌ ADP + 4-Amino-2-methyl-5-diphosphomethylpyrimidine in the cytosol. ATP:4-amino-2-methyl-5-phosphomethylpyrimidine phosphotransferase (EC 2.7.4.7), encoded by CDV26_RS04015. KEGG R04509.
- 4-Methyl-5--2-phosphoethyl-thiazole + 4-Amino-2-methyl-5-diphosphomethylpyrimidine ⇌ PPi + Thiamine phosphate in the cytosol. 2-methyl-4-amino-5-hydroxymethylpyrimidine-diphosphate:4-methyl-5-(2-phosphoethyl)-thiazole 2-methyl-4-aminopyridine-5-methenyltransferase (EC 2.5.1.3), encoded by CDV26_RS04015. KEGG R03223.
- ATP + H+ + Thiamine phosphate → ADP + TPP in the cytosol. ATP:thiamin-phosphate phosphotransferase (EC 2.7.4.16), no gene assigned. KEGG R00617.
- ATP + Thiamin ⇌ AMP + TPP + H+ in the cytosol. ATP:thiamine diphosphotransferase (EC 2.7.6.2), encoded by CDV26_RS06105. KEGG R00619.
- Glycine → 3 H+ + Iminoglycine in the cytosol. glycine oxidase (EC 1.4.3.19), encoded by CDV26_RS04000. KEGG R07463.
- Pyruvate + H+ + Glyceraldehyde3-phosphate → CO2 + 1-deoxy-D-xylulose5-phosphate in the cytosol. 1-Deoxy-D-xylulose-5-phosphate pyruvate-lyase (carboxylating) (EC 2.2.1.7), encoded by CDV26_RS06010. KEGG R05636.